reduced_model_S8 (LewisLabUCSD/iCHO3K): BILE ACID SYNTHESIS
Organism: an organism or community that the file does not name
73 reactions and 51 genes.

1. GMP synthase (r0301)
   atp c10h12n5o13p3 + ammonium + xanthosine 5'-phosphate → amp c10h12n5o7p + 2 H+ + diphosphate + gmp c10h12n5o8p  (cytosol)
   Genes: Gmps

2. Cholesterol 25-Hydroxylase (CH25H)
   o2 + H+ + NADPH + chsterol c → h2o + NADP+ + 25-hydroxycholesterol  (endoplasmic reticulum)
   Genes: Ch25h

3. Cholest-5-ene-3beta,7alpha-diol:NAD+ 3-oxidoreductase Bile acid biosynthesis EC:1.1.1.181 (r0672)
   NADP+ + 25-hydroxycholesterol ⇌ H+ + NADPH + 7alpha-hydroxycholest-4-en-3-one  (endoplasmic reticulum)
   Genes: Hsd3b7

4. sterol 12-alpha-hydroxylase (P4508B11r), EC 1.14.13.95
   o2 + H+ + NADPH + 7alpha-hydroxycholest-4-en-3-one → h2o + NADP+ + 7alpha,12alpha-dihydroxycholest-4-en-3-one  (endoplasmic reticulum)
   Genes: LOC100770995

5. Active transport (r1025)
   h2o [endoplasmic reticulum] + atp c10h12n5o13p3 [endoplasmic reticulum] + 7alpha,12alpha-dihydroxycholest-4-en-3-one [endoplasmic reticulum] → H+ [endoplasmic reticulum] + adp c10h12n5o10p2 [endoplasmic reticulum] + phosphate [endoplasmic reticulum] + 7alpha,12alpha-dihydroxycholest-4-en-3-one [cytosol]

6. aldo-keto reductase family 1, member D1 (delta 4-3-ketosteroid-5-beta-reductase) (AKR1D2), EC 1.3.99.6
   H+ + NADPH + 7alpha,12alpha-dihydroxycholest-4-en-3-one → NADP+ + 7alpha,12alpha-dihydroxy-5beta-cholestan-3-one  (cytosol)
   Genes: Akr1d1

7. aldo-keto reductase family 1, member C4 (chlordecone reductase; 3-alpha hydroxysteroid dehydrogenase, type I; dihydrodiol dehydrogenase 4) (AKR1C42), EC 1.1.1.50
   H+ + NADH + 7alpha,12alpha-dihydroxy-5beta-cholestan-3-one → NAD+ + 3alpha,7alpha,12alpha-trihydroxy-5beta-cholestane  (cytosol)
   Genes: LOC100770100

8. GapFill-R04807
   H+ + o2 + NADPH + 3alpha,7alpha,12alpha-trihydroxy-5beta-cholestane ⇌ h2o + NADP+ + 5beta-Cholestane-3alpha,7alpha,12alpha,26-tetrol  (cytosol)
   Genes: LOC100751584

9. RE2625 (RE2625C)
   NAD+ + 5beta-Cholestane-3alpha,7alpha,12alpha,26-tetrol ⇌ H+ + NADH + (25R)-3alpha,7alpha,12alpha-trihydroxy-5beta-cholestan-26-al  (cytosol)

10. Aldehyde Dehydrogenase (NAD+) (RE3346C)
   2 H+ + NADH + 3alpha,7alpha,12alpha-trihydroxy-5beta-cholestanoate ⇌ h2o + NAD+ + (25R)-3alpha,7alpha,12alpha-trihydroxy-5beta-cholestan-26-al  (cytosol)
   Genes: Aldh9a1 or LOC100757371

11. Alpha-Methylacyl Coenzyme A Racemase (HMR_1635)
   (25r)-3alpha,7alpha,12alpha-trihydroxy-5beta-cholestan-26-oyl coenzyme a → (25s)-3alpha,7alpha,12alpha-trihydroxy-5beta-cholestan-26-oyl coenzyme a  (mitochondrion)
   Genes: LOC100758278

12. Acyl Coenzyme A Oxidase (HMR_1637)
   o2 + (25s)-3alpha,7alpha,12alpha-trihydroxy-5beta-cholestan-26-oyl coenzyme a → hydrogen peroxide + 3alpha,7alpha,12alpha-trihydroxy-5beta-cholest-24-enoyl coenzyme a  (mitochondrion)
   Genes: Acox3 or Acox1

13. Propanoyl Coenzyme A C-Acyltransferase (HMR_1653)
   CoA + 3a,7a,12a-trihydroxy-5b-24-oxocholestanoyl coenzyme a → propanoyl-coa + choloyl-coa(4-)  (mitochondrion)
   Genes: LOC100754813 or Scp2 or Myo5b

14. RE1834 (RE1834M)
   h2o + choloyl-coa(4-) ⇌ CoA + H+ + cholate c  (mitochondrion)
   Genes: LOC100772859 or Acot7

15. RE2649 (RE2649M)
   h2o + propanoyl-coa → CoA + H+ + propionate (n-c3:0)  (mitochondrion)
   Genes: LOC100753522 or Acot7

16. Cholesterol 24-Hydroxylase (HMR_1735)
   H+ + o2 + NADPH + chsterol c → h2o + NADP+ + 24-hydroxycholesterol  (cytosol)
   Genes: LOC100769865

17. 24-Hydroxycholesterol 7Alpha-Hydroxylase (HMR_1737)
   H+ + o2 + NADPH + 24-hydroxycholesterol → h2o + NADP+ + 7-alpha,24(s)-dihydroxycholesterol  (cytosol)
   Genes: LOC100759356

18. Cholest-5-Ene-3Beta, 7Alpha-Diol 3Beta-Dehydrogenase (HMR_1738)
   NAD+ + 7-alpha,24(s)-dihydroxycholesterol → H+ + NADH + 7alpha,24-dihydroxycholest-4-en-3-one  (cytosol)
   Genes: Hsd3b7

19. Delta4-3-Oxosteroid 5Beta-Reductase (HMR_1741)
   H+ + NADPH + 7alpha,24-dihydroxycholest-4-en-3-one → NADP+ + 7alpha,24-Dihydroxy-5beta-cholestan-3-one  (cytosol)
   Genes: Akr1d1

20. 3Alpha-Hydroxysteroid 3-Dehydrogenase (Si-Specific) (HMR_1742)
   H+ + NADPH + 7alpha,24-Dihydroxy-5beta-cholestan-3-one → NADP+ + 5beta-cholestan-3alpha,7alpha,12alpha,24(s)-tetrol  (cytosol)
   Genes: LOC100770100

21. 3Alpha-Hydroxysteroid 3-Dehydrogenase (Si-Specific) (HMR_1743)
   H+ + NADPH + 7alpha,24-Dihydroxy-5beta-cholestan-3-one → NADP+ + 5beta-cholestane-3alpha,7alpha,24-triol  (cytosol)
   Genes: LOC100770100

22. Cholestanetriol 26-Monooxygenase (HMR_1746)
   5 H+ + 3 o2 + 6 reduced + 5beta-cholestan-3alpha,7alpha,12alpha,24(s)-tetrol → 4 h2o + 6 oxidized + 5beta-cholestan-3alpha,7alpha,12alpha,24(s),27-pentol  (mitochondrion)
   Genes: LOC100751584

23. Cholestanetriol 26-Monooxygenase (HMR_1748)
   5 H+ + 3 o2 + 6 reduced + 5beta-cholestan-3alpha,7alpha,12alpha,24(s),27-pentol → 4 h2o + 6 oxidized + 3alpha,7alpha,12alpha,24-tetrahydroxy-5beta-cholestan-26-al  (mitochondrion)
   Genes: LOC100751584

24. Cholestanetriol 26-Monooxygenase (HMR_1750)
   5 H+ + 3 o2 + 6 reduced + 3alpha,7alpha,12alpha,24-tetrahydroxy-5beta-cholestan-26-al → 4 h2o + 6 oxidized + tetrahca  (mitochondrion)
   Genes: LOC100751584

25. RE1804M
   5 H+ [cytosol] + 3 o2 [cytosol] + 3alpha,7alpha,26-trihydroxy-5beta-cholestane [mitochondrion] + 6 reduced [cytosol] ⇌ 4 h2o [mitochondrion] + 6 oxidized [mitochondrion] + 3alpha,7alpha-dihydroxy-5beta-cholestan-26-al [mitochondrion]
   Genes: LOC100751584

26. RE2625M
   5 H+ [cytosol] + 3 o2 [cytosol] + 6 reduced [cytosol] + 5beta-Cholestane-3alpha,7alpha,12alpha,26-tetrol [mitochondrion] ⇌ 4 h2o [mitochondrion] + 6 oxidized [mitochondrion] + (25R)-3alpha,7alpha,12alpha-trihydroxy-5beta-cholestan-26-al [mitochondrion]
   Genes: LOC100751584

27. RE2626M
   5 H+ + 3 o2 + 6 reduced + (25R)-3alpha,7alpha,12alpha-trihydroxy-5beta-cholestan-26-al ⇌ 4 h2o + 3alpha,7alpha,12alpha-trihydroxy-5beta-cholestanoate + 6 oxidized  (mitochondrion)
   Genes: LOC100751584

28. 5-beta-cholestane-3-alpha,7-alpha,12-alpha-triol 27-hydroxylase (P45027A13m), EC 1.14.13.15
   h2o + NADP+ + 3alpha,7alpha,12alpha-trihydroxy-5beta-cholestan-26-al ⇌ 2 H+ + NADPH + 3alpha,7alpha,12alpha-trihydroxy-5beta-cholestanoate  (mitochondrion)
   Genes: LOC100751584 and Fdx1 and Fdxr

29. Aldehyde Dehydrogenase (NAD+) (RE3346M)
   2 H+ + NADH + 3alpha,7alpha,12alpha-trihydroxy-5beta-cholestanoate → h2o + NAD+ + (25R)-3alpha,7alpha,12alpha-trihydroxy-5beta-cholestan-26-al  (mitochondrion)
   Genes: Aldh2 or Aldh1b1 or Aldh7a1

30. RE1807 (RE1807M)
   h2o + NADP+ + 3alpha,7alpha-dihydroxy-5beta-cholestan-26-al ⇌ 2 H+ + NADPH + 3alpha,7alpha-dihydroxy-5beta-cholestanate  (mitochondrion)
   Genes: LOC100751584 and Fdx1 and Fdxr

31. Cholestanetriol 26-Monooxygenase (HMR_1747)
   5 H+ + 3 o2 + 6 reduced + 5beta-cholestane-3alpha,7alpha,24-triol → 4 h2o + 6 oxidized + 5beta-cholestane-3alpha,7alpha,24,26-tetrol  (mitochondrion)
   Genes: LOC100751584

32. Cholestanetriol 26-Monooxygenase (HMR_1749)
   5 H+ + 3 o2 + 6 reduced + 5beta-cholestane-3alpha,7alpha,24,26-tetrol → 4 h2o + 6 oxidized + 3alpha,7alpha,24-trihydroxy-5beta-cholestan-26-al  (mitochondrion)
   Genes: LOC100751584

33. Cholestanetriol 26-Monooxygenase (HMR_1751)
   5 H+ + 3 o2 + 6 reduced + 3alpha,7alpha,24-trihydroxy-5beta-cholestan-26-al → 4 h2o + 6 oxidized + 3,7,24thca  (mitochondrion)
   Genes: LOC100751584

34. Cholate Coenzyme A Ligase (HMR_1754)
   atp c10h12n5o13p3 + CoA + tetrahca → amp c10h12n5o7p + diphosphate + h2o + 25(r)tetrahca coenzyme a  (cytosol)
   Genes: Slc27a5 or Slc27a2

35. Cholate Coenzyme A Ligase (HMR_1756)
   atp c10h12n5o13p3 + H+ + CoA + hydroxide ion ho + 3,7,24thca → amp c10h12n5o7p + diphosphate + h2o + 3,7,24thca coenzyme a  (cytosol)
   Genes: Slc27a5 or Slc27a2

36. Alpha-Methylacyl Coenzyme A Racemase (HMR_1760)
   25(r)tetrahca coenzyme a → 3alpha,7alpha,12alpha,24-tetrahydroxy-5beta-cholestanoyl-coa  (peroxisome)
   Genes: LOC100758278

37. hydroxysteroid (17-beta) dehydrogenase 4 (r0743)
   NAD+ + 3alpha,7alpha,12alpha,24-tetrahydroxy-5beta-cholestanoyl-coa → H+ + NADH + 3alpha,7alpha,12alpha-trihydroxy-5beta-24-oxocholestanoyl-coa  (peroxisome)
   Genes: Hsd17b4

38. peroxisomal thiolase 2 (SCPx), EC 2.3.1.176
   CoA + 3alpha,7alpha,12alpha-trihydroxy-5beta-24-oxocholestanoyl-coa → choloyl-coa(4-) + propanoyl-coa  (peroxisome)
   Genes: Scp2

39. RE1834 (RE1834X)
   h2o + choloyl-coa(4-) ⇌ H+ + CoA + cholate c  (peroxisome)
   Genes: LOC100761464 or LOC100773433 or Baat

40. Propanoyl Coenzyme A:Acetyl Coenzyme A C-Acyltransferase Bile Acid Biosynthesis (r0698)
   4 H+ + chenodeoxycholoyl coenzyme a + propanoyl-coa → h2o + CoA + 3alpha,7alpha-dihydroxy-5beta-cholestanoyl-coa  (peroxisome)
   Genes: (Acaa2 and Hadhb) or (Hadhb and LOC100754813)

41. alpha-methylacyl-CoA oxidase (AMACR2p)
   0.5 o2 + 3alpha,7alpha-dihydroxy-5beta-cholestanoyl-coa → h2o + 3alpha,7alpha-dihydroxy-5beta-cholest-24-enoyl-coa  (peroxisome)
   Genes: Acox2 or LOC100758278

42. 3Alpha, 7Alpha, 12Alpha-Trihydroxy-5Beta-Cholest-24-Enoyl Coenzyme A Hydratase (HMR_1706)
   h2o + 3alpha,7alpha-dihydroxy-5beta-cholest-24-enoyl-coa → 3alpha,7alpha,24-trihydroxy-5beta-cholestanoyl-coa  (peroxisome)
   Genes: Hsd17b4

43. Hydroxysteroid (17-Beta) Dehydrogenase 4 (HSD17B412x)
   o2 + 2 H+ + 2 NADPH + 3alpha,7alpha,24-trihydroxy-5beta-cholestanoyl-coa → 3 h2o + 2 NADP+ + 3alpha,7alpha-dihydroxy-5beta-cholest-24-enoyl-coa  (peroxisome)
   Genes: Hsd17b4

44. hydroxysteroid (17-beta) dehydrogenase 4 (HSD17B42x)
   h2o + NADP+ + 3alpha,7alpha-dihydroxy-5beta-cholest-24-enoyl-coa → H+ + NADPH + 3alpha,7alpha-dihydroxy-5beta-24-oxocholestanoyl-coa  (peroxisome)
   Genes: Hsd17b4

45. peroxisomal thiolase 2 (SCP2x)
   CoA + 3alpha,7alpha-dihydroxy-5beta-24-oxocholestanoyl-coa → chenodeoxycholoyl coenzyme a + propanoyl-coa  (peroxisome)
   Genes: Scp2

46. bile acid Coenzyme A: amino acid N-acyltransferase (BAAT5x), EC 2.3.1.65
   taurine c2h7no3s + chenodeoxycholoyl coenzyme a ⇌ CoA + taurochenodeoxycholate  (peroxisome)
   Genes: Baat

47. RE2649 (RE2649X)
   h2o + propanoyl-coa ⇌ H+ + CoA + propionate  (peroxisome)
   Genes: LOC100761464 or LOC100773433 or Baat

48. 3Alpha, 7Alpha, 12Alpha-Trihydroxy-5Beta-Cholest-24-Enoyl Coenzyme A Hydratase (HMR_1708)
   NAD+ + 3alpha,7alpha,24-trihydroxy-5beta-cholestanoyl-coa → H+ + NADH + 3alpha,7alpha-dihydroxy-24-oxo-5beta-cholestanoyl coenzyme a  (peroxisome)
   Genes: Hsd17b4

49. Propanoyl Coenzyme A C-Acyltransferase (HMR_1710)
   CoA + 3alpha,7alpha-dihydroxy-24-oxo-5beta-cholestanoyl coenzyme a → chenodeoxycholoyl coenzyme a + propanoyl-coa  (peroxisome)
   Genes: LOC100754813 or Scp2 or Myo5b

50. Alpha-Methylacyl Coenzyme A Racemase (HMR_1703)
   3alpha,7alpha-dihydroxy-5beta-cholestanoyl-coa ⇌ 25(s)dhca coenzyme a  (peroxisome)
   Genes: LOC100758278

51. 3Alpha, 7Alpha, 12Alpha-Trihydroxy-5Beta-Cholestanoyl Coenzyme A 24-Hydroxylase (HMR_1704)
   o2 + 25(s)dhca coenzyme a → hydrogen peroxide + 3alpha,7alpha-dihydroxy-5beta-cholest-24-enoyl-coa  (peroxisome)
   Genes: Acox2

52. Propionyl Coenzyme A C2-Trimethyltridecanoyltransferase (RE1836X)
   o2 + CoA + 3alpha,7alpha-dihydroxy-5beta-cholestanoyl-coa → h2o + chenodeoxycholoyl coenzyme a + propanoyl-coa  (peroxisome)
   Genes: Scp2

53. Alpha-Methylacyl Coenzyme A Racemase (HMR_1761)
   3,7,24thca coenzyme a → 3alpha,7alpha,24-trihydroxy-5beta-cholestanoyl-coa  (peroxisome)
   Genes: LOC100758278

54. 5-beta-cholestane-3-alpha,7-alpha,12-alpha-triol 27-hydroxylase (P45027A12m)
   NADP+ + 5beta-Cholestane-3alpha,7alpha,12alpha,26-tetrol → H+ + NADPH + 3alpha,7alpha,12alpha-trihydroxy-5beta-cholestan-26-al  (mitochondrion)
   Genes: LOC100751584 and Fdx1 and Fdxr

55. 5-beta-cytochrome P450, family 27, subfamily A, polypeptide 1 (P45027A14m), EC 1.14.13.15
   H+ + o2 + NADPH + 3alpha,7alpha-dihydroxy-5beta-cholestane → h2o + NADP+ + 3alpha,7alpha,26-trihydroxy-5beta-cholestane  (mitochondrion)
   Genes: LOC100751584 and Fdx1 and Fdxr

56. alcohol dehydrogenase Bile acid biosynthesis EC:1.1.1.1 (r0739)
   NAD+ + 3alpha,7alpha,26-trihydroxy-5beta-cholestane ⇌ H+ + NADH + 3alpha,7alpha-dihydroxy-5beta-cholestan-26-al  (cytosol)
   Genes: LOC100767061 or Adh7 or Adh5

57. 3Alpha, 7Alpha-Dihydroxy-5Beta-Cholestan-26-Al:NAD+ Oxidoreductase Bile Acid Biosynthesis (r0688)
   h2o + NAD+ + 3alpha,7alpha-dihydroxy-5beta-cholestan-26-al ⇌ 2 H+ + NADH + 3alpha,7alpha-dihydroxy-5beta-cholestanate  (cytosol)
   Genes: LOC100757658 or Aldh2 or Aldh1b1 or Aldh9a1 or Aldh7a1

58. RE1796 (RE1796M)
   NAD+ + 20-hydroxycholesterol ⇌ H+ + NADH + 7alpha-hydroxycholest-4-en-3-one  (mitochondrion)
   Genes: LOC100770922

59. RE1810 (RE1810M)
   2 NADP+ + 3alpha,7alpha-dihydroxy-5beta-cholestane ⇌ 2 H+ + 2 NADPH + 7alpha-hydroxycholest-4-en-3-one  (mitochondrion)

60. RE1835 (RE1835C), EC 3.1.2.27
   h2o + chenodeoxycholoyl coenzyme a → H+ + CoA + chenodeoxycholate  (cytosol)
   Genes: Acot6 or LOC100753824 or Baat

61. Formation of 7-Ketolithocholate (7KLITCHOLc)
   H+ + o2 + NADPH + chenodeoxycholate → 2 h2o + NADP+ + 7-ketolithocholate  (cytosol)
   Genes: Hsd17b10

62. RE1845 (RE1845C), EC 2.3.1.65
   taurine c2h7no3s + chenodeoxycholoyl coenzyme a ⇌ CoA + taurochenodeoxycholate  (cytosol)
   Genes: Baat

63. Palmitoyl Coenzyme A Hydrolase (RE2649C)
   h2o + propanoyl-coa ⇌ H+ + CoA + propionate (n-c3:0)  (cytosol)
   Genes: LOC100753259 or LOC100753824 or Acot7 or Baat or LOC100756541 or Them5 or Them4 or LOC100772859 or LOC100773433 or LOC118238884

64. Very-long-chain-fatty-acid-CoA ligase (VLCS2p), EC 6.2.1.7
   CoA + atp c10h12n5o13p3 + 3alpha,7alpha-dihydroxy-5beta-cholestanate → diphosphate + amp c10h12n5o7p + 3alpha,7alpha-dihydroxy-5beta-cholestanoyl-coa  (peroxisome)
   Genes: Slc27a2

65. Very-long-chain-fatty-acid-CoA ligase (VLCSp), EC 6.2.1.7
   CoA + atp c10h12n5o13p3 + 3alpha,7alpha,12alpha-trihydroxy-5beta-cholestanoate → diphosphate + amp c10h12n5o7p + 3alpha,7alpha,12alpha-trihydroxy-5beta-cholestanoyl-coa  (peroxisome)
   Genes: Slc27a2

66. alpha-methylacyl-CoA racemase (AMACRp)
   3alpha,7alpha,12alpha-trihydroxy-5beta-cholestanoyl-coa → 3alpha,7alpha,12alpha-trihydroxy-5beta-cholestanoyl-coa(s)  (peroxisome)
   Genes: LOC100758278

67. acyl-Coenzyme A oxidase 2, branched chain (ACOX2x)
   o2 + FADH2 + 3alpha,7alpha,12alpha-trihydroxy-5beta-cholestanoyl-coa(s) → 2 h2o + FAD + 3alpha,7alpha,12alpha-trihydroxy-5beta-cholest-24-enoyl-coa  (peroxisome)
   Genes: Acox2

68. (24R,25R)-3alpha,7alpha,12alpha,24-tetrahydroxy-5beta-cholestanoyl- CoA hydro-lyase (r0744)
   h2o + 3alpha,7alpha,12alpha-trihydroxy-5beta-cholest-24-enoyl-coa → 3alpha,7alpha,12alpha,24-tetrahydroxy-5beta-cholestanoyl-coa  (peroxisome)
   Genes: Hsd17b4

69. hydroxysteroid (17-beta) dehydrogenase 4 (HSD17B4x)
   h2o + NADP+ + 3alpha,7alpha,12alpha-trihydroxy-5beta-cholest-24-enoyl-coa → H+ + NADPH + 3alpha,7alpha,12alpha-trihydroxy-5beta-24-oxocholestanoyl-coa  (peroxisome)
   Genes: Hsd17b4

70. acyl-Coenzyme A dehydrogenase family, member 9 Bile acid biosynthesis EC:1.3.3.6 (r0706)
   o2 + 3alpha,7alpha,12alpha-trihydroxy-5beta-cholestanoyl-coa → hydrogen peroxide + 3alpha,7alpha,12alpha-trihydroxy-5beta-cholest-24-enoyl-coa  (peroxisome)
   Genes: Acad9

71. Formation of Ursodeoxycholyl Coa (URSCHOLCOAc)
   atp c10h12n5o13p3 + CoA + ursodeoxycholate → amp c10h12n5o7p + diphosphate + ursodeoxycholyl coenzyme a  (cytosol)

72. Formation of Tauroursodeoxycholate (HC02195c)
   taurine c2h7no3s + ursodeoxycholyl coenzyme a → CoA + tauroursodeoxycholate  (cytosol)
   Genes: Baat

73. Transport of Bile Acid, Tauroursodeoxycholate, Active Transport (HC02195te)
   atp c10h12n5o13p3 [cytosol] + h2o [cytosol] + tauroursodeoxycholate [cytosol] → H+ [cytosol] + phosphate [cytosol] + adp c10h12n5o10p2 [cytosol] + tauroursodeoxycholate [extracellular space]
   Genes: Abcb11 or Abcc3 or Abcc2

Genes: Gmps, Hsd17b4, Hsd17b10, Acox2, LOC100770100, Akr1d1, LOC100758278, Baat, Ch25h, LOC100751584, Abcb11, Abcc3, Abcc2, Acox3, Acox1, LOC100754813, Scp2, Myo5b, LOC100769865, LOC100759356, Hsd3b7, Slc27a5, Slc27a2, Fdx1, Fdxr, LOC100770995, LOC100757658, Aldh2, Aldh1b1, Aldh9a1, Aldh7a1, Acaa2, Hadhb, Acad9, LOC100767061, Adh7, Adh5, LOC100770922, LOC100772859, Acot7, LOC100761464, LOC100773433, Acot6, LOC100753824, LOC100753259, LOC100756541, Them5, Them4, LOC118238884, LOC100753522, LOC100757371